Cardiolipin Biosynthesis CL(i-15:0/i-15:0/20:0/i-21:0) (PW599721)

Organism: Bos taurus
Category: Metabolic
Propagated by homology from PW451120

Reactions among these elements:
1. Dihydroxyacetone phosphate + NADH => Glycerol 3-phosphate + NAD; catalysed by Glycerol-3-phosphate dehydrogenase [NAD(+)], cytoplasmic (GPD1)
2. Isopentadecanoyl-CoA + Glycerol 3-phosphate => Coenzyme A + LysoPA(i-15:0/0:0); catalysed by Glycerol-3-phosphate acyltransferase

Proteins:
Glycerol-3-phosphate dehydrogenase [NAD(+)], cytoplasmic (GPD1, Q5EA88); Glycerol-3-phosphate dehydrogenase [NAD(+)], cytoplasmic (GPD1, Q2HJE6); Phosphatidate cytidylyltransferase 2 (CDS2, A0JNC1); CDP-diacylglycerol--glycerol-3-phosphate 3-phosphatidyltransferase, mitochondrial (PGS1, Q2KJ28); Glycerol-3-phosphate acyltransferase; 1-Acyl-sn-glycerol-3-phosphate acyltransferase epsilon; Phosphatidylglycerophosphatase and protein-tyrosine phosphatase 1; Cardiolipin synthase

Genes in the diagram:
GPAM, AGPAT4, PTPMT1, CRLS1

Metabolites:
CDP-DG(i-15:0/i-15:0); Coenzyme A; Cytidine monophosphate; Cytidine triphosphate; Dihydroxyacetone phosphate; Glycerol 3-phosphate; Hydrogen Ion; Isopentadecanoyl-CoA; LysoPA(i-15:0/0:0); NAD; NADH; PA(i-15:0/i-15:0); PG(16:0/16:0); Phosphate; Pyrophosphate; Water

Summary:
Cardiolipin (CL) is an important component of the inner mitochondrial membrane where it constitutes about 20% of the total lipid composition. It is essential for the optimal function of numerous enzymes that are involved in mitochondrial energy metabolism (Wikipedia). Cardiolipin biosynthesis occurs mainly in the mitochondria, but there also exists an alternative synthesis route for CDP-diacylglycerol that takes place in the endoplasmic reticulum. This second route may supplement this pathway. All membrane-localized enzymes are coloured dark green in the image. First, dihydroxyacetone phosphate (or glycerone phosphate) from glycolysis is used by the cytosolic enzyme glycerol-3-phosphate dehydrogenase [NAD(+)] to synthesize sn-glycerol 3-phosphate. Second, the mitochondrial outer membrane enzyme glycerol-3-phosphate acyltransferase esterifies an acyl-group to the sn-1 position of sn-glycerol 3-phosphate to form 1-acyl-sn-glycerol 3-phosphate (lysophosphatidic acid or LPA). Third, the enzyme 1-acyl-sn-glycerol-3-phosphate acyltransferase converts LPA into phosphatidic acid (PA or 1,2-diacyl-sn-glycerol 3-phosphate) by esterifying an acyl-group to the sn-2 position of the glycerol backbone. PA is then transferred to the inner mitochondrial membrane to continue cardiolipin synthesis. Fourth, magnesium-dependent phosphatidate cytidylyltransferase catalyzes the conversion of PA into CDP-diacylglycerol. Fifth, CDP-diacylglycerol--glycerol-3-phosphate 3-phosphatidyltransferase synthesizes phosphatidylglycerophosphate (PGP). Sixth, phosphatidylglycerophosphatase and protein-tyrosine phosphatase dephosphorylates PGP to form phosphatidylglycerol (PG). Last, cardiolipin synthase catalyzes the synthesis of cardiolipin by transferring a phosphatidyl group from a second CDP-diacylglycerol to PG. It requires a divalent metal cation cofactor.